Pathway: Metabolic pathways - Nicoliella spurrieriana (part 1 of 4)
KEGG pathway lbe01100
Organism: Nicoliella spurrieriana (Prokaryotes > Bacteria > Bacilli > Nicoliella)
Genes are placed on KEGG's reference pathway by orthology. The organism may not use every step.
Class: Pathway map

Fatty acid biosynthesis, elongation (module M00083, complete in this genome):
Step 1: Acetyl-[acyl-carrier protein] + Malonyl-[acyl-carrier protein] <=> Acetoacetyl-[acp]. Acetyl-[acyl-carrier protein] + Malonyl-[acyl-carrier protein] <=> Acetoacetyl-[acp] + CO2 + Acyl-carrier protein (R04355, EC 2.3.1.179). Catalysed by 3-oxoacyl-[acyl-carrier-protein] synthase II: fabF (MOO44_04590).
Step 2: Acetoacetyl-[acp] <=> (3R)-3-Hydroxybutanoyl-[acyl-carrier protein]. (3R)-3-Hydroxybutanoyl-[acyl-carrier protein] + NADP+ <=> Acetoacetyl-[acp] + NADPH + H+ (R04533, EC 1.1.1.100). Catalysed by 3-oxoacyl-[acyl-carrier protein] reductase: fabG (MOO44_04545), MOO44_04630.
Step 3: (3R)-3-Hydroxybutanoyl-[acyl-carrier protein] <=> But-2-enoyl-[acyl-carrier protein]. (3R)-3-Hydroxybutanoyl-[acyl-carrier protein] <=> But-2-enoyl-[acyl-carrier protein] + H2O (R04428, EC 4.2.1.59). Catalysed by 3-hydroxyacyl-[acyl-carrier-protein] dehydratase: MOO44_04555, fabZ (MOO44_04585).
Step 4: But-2-enoyl-[acyl-carrier protein] <=> Butyryl-[acp]. Butyryl-[acp] + NAD+ <=> But-2-enoyl-[acyl-carrier protein] + NADH + H+ (R04429, EC 1.3.1.9). Catalysed by enoyl-[acyl-carrier protein] reductase I: fabI (MOO44_04575). Alternatively: Butyryl-[acp] + NADP+ <=> But-2-enoyl-[acyl-carrier protein] + NADPH + H+ (R04430, EC 1.3.1.10). Catalysed by enoyl-[acyl-carrier protein] reductase I: fabI.
Step 5: Butyryl-[acp] + Malonyl-[acyl-carrier protein] <=> 3-Oxohexanoyl-[acp]. Butyryl-[acp] + Malonyl-[acyl-carrier protein] <=> 3-Oxohexanoyl-[acp] + CO2 + Acyl-carrier protein (R04952, EC 2.3.1.179). Catalysed by 3-oxoacyl-[acyl-carrier-protein] synthase II: fabF.
Step 6: 3-Oxohexanoyl-[acp] <=> (3R)-3-Hydroxyhexanoyl-[acyl-carrier protein]. (3R)-3-Hydroxyhexanoyl-[acyl-carrier protein] + NADP+ <=> 3-Oxohexanoyl-[acp] + NADPH + H+ (R04953, EC 1.1.1.100). Catalysed by 3-oxoacyl-[acyl-carrier protein] reductase: fabG, MOO44_04630.
Step 7: (3R)-3-Hydroxyhexanoyl-[acyl-carrier protein] <=> trans-Hex-2-enoyl-[acp]. (3R)-3-Hydroxyhexanoyl-[acyl-carrier protein] <=> trans-Hex-2-enoyl-[acp] + H2O (R04954, EC 4.2.1.59). Catalysed by 3-hydroxyacyl-[acyl-carrier-protein] dehydratase: MOO44_04555, fabZ.
Step 8: trans-Hex-2-enoyl-[acp] <=> Hexanoyl-[acp]. Hexanoyl-[acp] + NAD+ <=> trans-Hex-2-enoyl-[acp] + NADH + H+ (R04955, EC 1.3.1.9). Catalysed by enoyl-[acyl-carrier protein] reductase I: fabI. Alternatively: Hexanoyl-[acp] + NADP+ <=> trans-Hex-2-enoyl-[acp] + NADPH + H+ (R04956, EC 1.3.1.10). Catalysed by enoyl-[acyl-carrier protein] reductase I: fabI.
Step 9: Hexanoyl-[acp] + Malonyl-[acyl-carrier protein] <=> 3-Oxooctanoyl-[acp]. Hexanoyl-[acp] + Malonyl-[acyl-carrier protein] <=> 3-Oxooctanoyl-[acp] + CO2 + Acyl-carrier protein (R04957, EC 2.3.1.179). Catalysed by 3-oxoacyl-[acyl-carrier-protein] synthase II: fabF.
Step 10: 3-Oxooctanoyl-[acp] <=> (3R)-3-Hydroxyoctanoyl-[acyl-carrier protein]. (3R)-3-Hydroxyoctanoyl-[acyl-carrier protein] + NADP+ <=> 3-Oxooctanoyl-[acp] + NADPH + H+ (R04536, EC 1.1.1.100). Catalysed by 3-oxoacyl-[acyl-carrier protein] reductase: fabG, MOO44_04630.
Step 11: (3R)-3-Hydroxyoctanoyl-[acyl-carrier protein] <=> trans-Oct-2-enoyl-[acp]. (3R)-3-Hydroxyoctanoyl-[acyl-carrier protein] <=> trans-Oct-2-enoyl-[acp] + H2O (R04537, EC 4.2.1.59). Catalysed by 3-hydroxyacyl-[acyl-carrier-protein] dehydratase: MOO44_04555, fabZ.
Step 12: trans-Oct-2-enoyl-[acp] <=> Octanoyl-[acp]. Octanoyl-[acp] + NAD+ <=> trans-Oct-2-enoyl-[acp] + NADH + H+ (R04958, EC 1.3.1.9). Catalysed by enoyl-[acyl-carrier protein] reductase I: fabI. Alternatively: Octanoyl-[acp] + NADP+ <=> trans-Oct-2-enoyl-[acp] + NADPH + H+ (R04959, EC 1.3.1.10). Catalysed by enoyl-[acyl-carrier protein] reductase I: fabI.
Step 13: Octanoyl-[acp] + Malonyl-[acyl-carrier protein] <=> 3-Oxodecanoyl-[acp]. Octanoyl-[acp] + Malonyl-[acyl-carrier protein] <=> 3-Oxodecanoyl-[acp] + CO2 + Acyl-carrier protein (R04960, EC 2.3.1.179). Catalysed by 3-oxoacyl-[acyl-carrier-protein] synthase II: fabF.
Step 14: 3-Oxodecanoyl-[acp] <=> (3R)-3-Hydroxydecanoyl-[acyl-carrier protein]. (3R)-3-Hydroxydecanoyl-[acyl-carrier protein] + NADP+ <=> 3-Oxodecanoyl-[acp] + NADPH (R04534, EC 1.1.1.100). Catalysed by 3-oxoacyl-[acyl-carrier protein] reductase: fabG, MOO44_04630.
Step 15: (3R)-3-Hydroxydecanoyl-[acyl-carrier protein] <=> trans-Dec-2-enoyl-[acp]. (3R)-3-Hydroxydecanoyl-[acyl-carrier protein] <=> trans-Dec-2-enoyl-[acp] + H2O (R04535, EC 4.2.1.59). Catalysed by 3-hydroxyacyl-[acyl-carrier-protein] dehydratase: MOO44_04555, fabZ.
Step 16: trans-Dec-2-enoyl-[acp] <=> Decanoyl-[acp]. Decanoyl-[acp] + NAD+ <=> trans-Dec-2-enoyl-[acp] + NADH + H+ (R04961, EC 1.3.1.9). Catalysed by enoyl-[acyl-carrier protein] reductase I: fabI. Alternatively: Decanoyl-[acp] + NADP+ <=> trans-Dec-2-enoyl-[acp] + NADPH + H+ (R04962, EC 1.3.1.10). Catalysed by enoyl-[acyl-carrier protein] reductase I: fabI.
Step 17: Decanoyl-[acp] + Malonyl-[acyl-carrier protein] <=> 3-Oxododecanoyl-[acp]. Decanoyl-[acp] + Malonyl-[acyl-carrier protein] <=> 3-Oxododecanoyl-[acp] + CO2 + Acyl-carrier protein (R04963, EC 2.3.1.179). Catalysed by 3-oxoacyl-[acyl-carrier-protein] synthase II: fabF.
Step 18: 3-Oxododecanoyl-[acp] <=> (3R)-3-Hydroxydodecanoyl-[acyl-carrier protein]. (3R)-3-Hydroxydodecanoyl-[acyl-carrier protein] + NADP+ <=> 3-Oxododecanoyl-[acp] + NADPH + H+ (R04964, EC 1.1.1.100). Catalysed by 3-oxoacyl-[acyl-carrier protein] reductase: fabG, MOO44_04630.
Step 19: (3R)-3-Hydroxydodecanoyl-[acyl-carrier protein] <=> trans-Dodec-2-enoyl-[acp]. (3R)-3-Hydroxydodecanoyl-[acyl-carrier protein] <=> trans-Dodec-2-enoyl-[acp] + H2O (R04965, EC 4.2.1.59). Catalysed by 3-hydroxyacyl-[acyl-carrier-protein] dehydratase: MOO44_04555, fabZ.
Step 20: trans-Dodec-2-enoyl-[acp] <=> Dodecanoyl-[acyl-carrier protein]. Dodecanoyl-[acyl-carrier protein] + NAD+ <=> trans-Dodec-2-enoyl-[acp] + NADH + H+ (R04724, EC 1.3.1.9). Catalysed by enoyl-[acyl-carrier protein] reductase I: fabI. Alternatively: Dodecanoyl-[acyl-carrier protein] + NADP+ <=> trans-Dodec-2-enoyl-[acp] + NADPH + H+ (R04725, EC 1.3.1.10). Catalysed by enoyl-[acyl-carrier protein] reductase I: fabI.
Step 21: Dodecanoyl-[acyl-carrier protein] + Malonyl-[acyl-carrier protein] <=> 3-Oxotetradecanoyl-[acp]. Dodecanoyl-[acyl-carrier protein] + Malonyl-[acyl-carrier protein] <=> 3-Oxotetradecanoyl-[acp] + CO2 + Acyl-carrier protein (R04726, EC 2.3.1.179). Catalysed by 3-oxoacyl-[acyl-carrier-protein] synthase II: fabF.
Step 22: 3-Oxotetradecanoyl-[acp] <=> (3R)-3-Hydroxytetradecanoyl-[acyl-carrier protein]. (3R)-3-Hydroxytetradecanoyl-[acyl-carrier protein] + NADP+ <=> 3-Oxotetradecanoyl-[acp] + NADPH + H+ (R04566, EC 1.1.1.100). Catalysed by 3-oxoacyl-[acyl-carrier protein] reductase: fabG, MOO44_04630.
Step 23: (3R)-3-Hydroxytetradecanoyl-[acyl-carrier protein] <=> trans-Tetradec-2-enoyl-[acp]. (3R)-3-Hydroxytetradecanoyl-[acyl-carrier protein] <=> trans-Tetradec-2-enoyl-[acp] + H2O (R04568, EC 4.2.1.59). Catalysed by 3-hydroxyacyl-[acyl-carrier-protein] dehydratase: MOO44_04555, fabZ.
Step 24: trans-Tetradec-2-enoyl-[acp] <=> Tetradecanoyl-[acp]. Tetradecanoyl-[acp] + NAD+ <=> trans-Tetradec-2-enoyl-[acp] + NADH + H+ (R04966, EC 1.3.1.9). Catalysed by enoyl-[acyl-carrier protein] reductase I: fabI. Alternatively: Tetradecanoyl-[acp] + NADP+ <=> trans-Tetradec-2-enoyl-[acp] + NADPH + H+ (R04967, EC 1.3.1.10). Catalysed by enoyl-[acyl-carrier protein] reductase I: fabI.
Step 25: Tetradecanoyl-[acp] + Malonyl-[acyl-carrier protein] <=> 3-Oxohexadecanoyl-[acp]. Tetradecanoyl-[acp] + Malonyl-[acyl-carrier protein] <=> 3-Oxohexadecanoyl-[acp] + CO2 + Acyl-carrier protein (R04968, EC 2.3.1.179). Catalysed by 3-oxoacyl-[acyl-carrier-protein] synthase II: fabF.
Step 26: 3-Oxohexadecanoyl-[acp] <=> (3R)-3-Hydroxypalmitoyl-[acyl-carrier protein]. (3R)-3-Hydroxypalmitoyl-[acyl-carrier protein] + NADP+ <=> 3-Oxohexadecanoyl-[acp] + NADPH + H+ (R04543, EC 1.1.1.100). Catalysed by 3-oxoacyl-[acyl-carrier protein] reductase: fabG, MOO44_04630.
Step 27: (3R)-3-Hydroxypalmitoyl-[acyl-carrier protein] <=> trans-Hexadec-2-enoyl-[acp]. (3R)-3-Hydroxypalmitoyl-[acyl-carrier protein] <=> trans-Hexadec-2-enoyl-[acp] + H2O (R04544, EC 4.2.1.59). Catalysed by 3-hydroxyacyl-[acyl-carrier-protein] dehydratase: MOO44_04555, fabZ.
Step 28: trans-Hexadec-2-enoyl-[acp] <=> Hexadecanoyl-[acp]. Hexadecanoyl-[acp] + NAD+ <=> trans-Hexadec-2-enoyl-[acp] + NADH + H+ (R04969, EC 1.3.1.9). Catalysed by enoyl-[acyl-carrier protein] reductase I: fabI. Alternatively: Hexadecanoyl-[acp] + NADP+ <=> trans-Hexadec-2-enoyl-[acp] + NADPH + H+ (R04970, EC 1.3.1.10). Catalysed by enoyl-[acyl-carrier protein] reductase I: fabI.

De novo purine biosynthesis, PRPP + glutamine => IMP (module M00048, complete in this genome):
Step 1: 5-Phospho-alpha-D-ribose 1-diphosphate + L-Glutamine <=> 5-Phosphoribosylamine. 5-Phosphoribosylamine + Diphosphate + L-Glutamate <=> L-Glutamine + 5-Phospho-alpha-D-ribose 1-diphosphate + H2O (R01072, EC 2.4.2.14). Catalysed by amidophosphoribosyltransferase: purF (MOO44_07635).
Step 2: 5-Phosphoribosylamine <=> 5'-Phosphoribosylglycinamide. ATP + 5-Phosphoribosylamine + Glycine <=> ADP + Orthophosphate + 5'-Phosphoribosylglycinamide (R04144, EC 6.3.4.13). Catalysed by phosphoribosylamine---glycine ligase: purD (MOO44_07615).
Step 3: 5'-Phosphoribosylglycinamide <=> 5'-Phosphoribosyl-N-formylglycinamide. 10-Formyltetrahydrofolate + 5'-Phosphoribosylglycinamide <=> Tetrahydrofolate + 5'-Phosphoribosyl-N-formylglycinamide (R04325, EC 2.1.2.2). Catalysed by phosphoribosylglycinamide formyltransferase 1: purN (MOO44_07625).
Step 4: 5'-Phosphoribosyl-N-formylglycinamide <=> 2-(Formamido)-N1-(5'-phosphoribosyl)acetamidine. ATP + 5'-Phosphoribosyl-N-formylglycinamide + L-Glutamine + H2O <=> ADP + Orthophosphate + 2-(Formamido)-N1-(5'-phosphoribosyl)acetamidine + L-Glutamate (R04463, EC 6.3.5.3). Catalysed by phosphoribosylformylglycinamidine synthase subunit PurS: purS (MOO44_07650); phosphoribosylformylglycinamidine synthase subunit PurQ / glutaminase: purQ (MOO44_07645); phosphoribosylformylglycinamidine synthase subunit PurL: purL (MOO44_07640).
Step 5: 2-(Formamido)-N1-(5'-phosphoribosyl)acetamidine <=> Aminoimidazole ribotide. ATP + 2-(Formamido)-N1-(5'-phosphoribosyl)acetamidine <=> ADP + Orthophosphate + Aminoimidazole ribotide (R04208, EC 6.3.3.1). Catalysed by phosphoribosylformylglycinamidine cyclo-ligase: purM (MOO44_07630).
Step 6: Aminoimidazole ribotide <=> 5-Carboxyamino-1-(5-phospho-D-ribosyl)imidazole. ATP + Aminoimidazole ribotide + HCO3- <=> ADP + Orthophosphate + 5-Carboxyamino-1-(5-phospho-D-ribosyl)imidazole (R07404, EC 6.3.4.18). Catalysed by 5-(carboxyamino)imidazole ribonucleotide synthase: MOO44_05550, purK (MOO44_07660).
Step 7: 5-Carboxyamino-1-(5-phospho-D-ribosyl)imidazole <=> 1-(5-Phospho-D-ribosyl)-5-amino-4-imidazolecarboxylate (R07405, EC 5.4.99.18). Catalysed by 5-(carboxyamino)imidazole ribonucleotide mutase: purE (MOO44_07665).
Step 8: 1-(5-Phospho-D-ribosyl)-5-amino-4-imidazolecarboxylate <=> 1-(5'-Phosphoribosyl)-5-amino-4-(N-succinocarboxamide)-imidazole. ATP + 1-(5-Phospho-D-ribosyl)-5-amino-4-imidazolecarboxylate + L-Aspartate <=> ADP + Orthophosphate + 1-(5'-Phosphoribosyl)-5-amino-4-(N-succinocarboxamide)-imidazole (R04591, EC 6.3.2.6). Catalysed by phosphoribosylaminoimidazole-succinocarboxamide synthase: MOO44_07655.
Step 9: 1-(5'-Phosphoribosyl)-5-amino-4-(N-succinocarboxamide)-imidazole <=> 1-(5'-Phosphoribosyl)-5-amino-4-imidazolecarboxamide. 1-(5'-Phosphoribosyl)-5-amino-4-(N-succinocarboxamide)-imidazole <=> Fumarate + 1-(5'-Phosphoribosyl)-5-amino-4-imidazolecarboxamide (R04559, EC 4.3.2.2). Catalysed by adenylosuccinate lyase: purB (MOO44_02910).
Step 10: 1-(5'-Phosphoribosyl)-5-amino-4-imidazolecarboxamide <=> 1-(5'-Phosphoribosyl)-5-formamido-4-imidazolecarboxamide. 10-Formyltetrahydrofolate + 1-(5'-Phosphoribosyl)-5-amino-4-imidazolecarboxamide <=> Tetrahydrofolate + 1-(5'-Phosphoribosyl)-5-formamido-4-imidazolecarboxamide (R04560, EC 2.1.2.3). Catalysed by phosphoribosylaminoimidazolecarboxamide formyltransferase / IMP cyclohydrolase: purH (MOO44_07620).
Step 11: 1-(5'-Phosphoribosyl)-5-formamido-4-imidazolecarboxamide <=> IMP. IMP + H2O <=> 1-(5'-Phosphoribosyl)-5-formamido-4-imidazolecarboxamide (R01127, EC 3.5.4.10). Catalysed by phosphoribosylaminoimidazolecarboxamide formyltransferase / IMP cyclohydrolase: purH.

Histidine biosynthesis, PRPP => histidine (module M00026, complete in this genome):
Step 1: 5-Phospho-alpha-D-ribose 1-diphosphate <=> 1-(5-Phospho-D-ribosyl)-ATP. 1-(5-Phospho-D-ribosyl)-ATP + Diphosphate <=> ATP + 5-Phospho-alpha-D-ribose 1-diphosphate (R01071, EC 2.4.2.17). Catalysed by ATP phosphoribosyltransferase: hisG (MOO44_00985).
Step 2: 1-(5-Phospho-D-ribosyl)-ATP <=> Phosphoribosyl-AMP. 1-(5-Phospho-D-ribosyl)-ATP + H2O <=> Phosphoribosyl-AMP + Diphosphate (R04035, EC 3.6.1.31). Catalysed by phosphoribosyl-ATP pyrophosphohydrolase: hisE (MOO44_01020).
Step 3: Phosphoribosyl-AMP <=> 5-(5-Phospho-D-ribosylaminoformimino)-1-(5-phosphoribosyl)-imidazole-4-carboxamide. Phosphoribosyl-AMP + H2O <=> 5-(5-Phospho-D-ribosylaminoformimino)-1-(5-phosphoribosyl)-imidazole-4-carboxamide (R04037, EC 3.5.4.19). Catalysed by phosphoribosyl-AMP cyclohydrolase: hisI (MOO44_01015).
Step 4: 5-(5-Phospho-D-ribosylaminoformimino)-1-(5-phosphoribosyl)-imidazole-4-carboxamide <=> N-(5'-Phospho-D-1'-ribulosylformimino)-5-amino-1-(5''-phospho-D-ribosyl)-4-imidazolecarboxamide (R04640, EC 5.3.1.16). Catalysed by phosphoribosylformimino-5-aminoimidazole carboxamide ribotide isomerase: MOO44_01005.
Step 5: N-(5'-Phospho-D-1'-ribulosylformimino)-5-amino-1-(5''-phospho-D-ribosyl)-4-imidazolecarboxamide <=> D-erythro-1-(Imidazol-4-yl)glycerol 3-phosphate. N-(5'-Phospho-D-1'-ribulosylformimino)-5-amino-1-(5''-phospho-D-ribosyl)-4-imidazolecarboxamide + L-Glutamine <=> D-erythro-1-(Imidazol-4-yl)glycerol 3-phosphate + 1-(5'-Phosphoribosyl)-5-amino-4-imidazolecarboxamide + L-Glutamate (R04558, EC 4.3.2.10). Catalysed by imidazole glycerol-phosphate synthase subunit HisF: hisF (MOO44_01010); imidazole glycerol-phosphate synthase subunit HisH: hisH (MOO44_01000).
Step 6: D-erythro-1-(Imidazol-4-yl)glycerol 3-phosphate <=> 3-(Imidazol-4-yl)-2-oxopropyl phosphate. D-erythro-1-(Imidazol-4-yl)glycerol 3-phosphate <=> 3-(Imidazol-4-yl)-2-oxopropyl phosphate + H2O (R03457, EC 4.2.1.19). Catalysed by imidazoleglycerol-phosphate dehydratase: hisB (MOO44_00995).
Step 7: 3-(Imidazol-4-yl)-2-oxopropyl phosphate <=> L-Histidinol phosphate. L-Histidinol phosphate + 2-Oxoglutarate <=> 3-(Imidazol-4-yl)-2-oxopropyl phosphate + L-Glutamate (R03243, EC 2.6.1.9). Catalysed by histidinol-phosphate aminotransferase: hisC (MOO44_01025).
Step 8: L-Histidinol phosphate <=> L-Histidinol. L-Histidinol phosphate + H2O <=> L-Histidinol + Orthophosphate (R03013, EC 3.1.3.15). Catalysed by histidinol-phosphatase (PHP family): hisJ (MOO44_00975).
Step 9: L-Histidinol <=> L-Histidinal. L-Histidinol + NAD+ <=> L-Histidinal + NADH + H+ (R03012, EC 1.1.1.23). Catalysed by histidinol dehydrogenase: hisD (MOO44_00990).
Step 10: L-Histidinal <=> L-Histidine. L-Histidinal + H2O + NAD+ <=> L-Histidine + NADH + H+ (R01163, EC 1.1.1.23). Catalysed by histidinol dehydrogenase: hisD.

Lysine biosynthesis, succinyl-DAP pathway, aspartate => lysine (module M00016, complete in this genome):
Step 1: L-Aspartate <=> 4-Phospho-L-aspartate. ATP + L-Aspartate <=> ADP + 4-Phospho-L-aspartate (R00480, EC 2.7.2.4). Catalysed by aspartate kinase: MOO44_00780, MOO44_04850.
Step 2: 4-Phospho-L-aspartate <=> L-Aspartate 4-semialdehyde. L-Aspartate 4-semialdehyde + Orthophosphate + NADP+ <=> 4-Phospho-L-aspartate + NADPH + H+ (R02291, EC 1.2.1.11). Catalysed by aspartate-semialdehyde dehydrogenase: MOO44_04885.
Step 3: L-Aspartate 4-semialdehyde <=> (2S,4S)-4-Hydroxy-2,3,4,5-tetrahydrodipicolinate. L-Aspartate 4-semialdehyde + Pyruvate <=> (2S,4S)-4-Hydroxy-2,3,4,5-tetrahydrodipicolinate + H2O (R10147, EC 4.3.3.7). Catalysed by 4-hydroxy-tetrahydrodipicolinate synthase: dapA (MOO44_04870).
Step 4: (2S,4S)-4-Hydroxy-2,3,4,5-tetrahydrodipicolinate <=> 2,3,4,5-Tetrahydrodipicolinate. 2,3,4,5-Tetrahydrodipicolinate + NAD+ + H2O <=> (2S,4S)-4-Hydroxy-2,3,4,5-tetrahydrodipicolinate + NADH + H+ (R04198, EC 1.17.1.8). Catalysed by 4-hydroxy-tetrahydrodipicolinate reductase: dapB (MOO44_04875). Alternatively: 2,3,4,5-Tetrahydrodipicolinate + NADP+ + H2O <=> (2S,4S)-4-Hydroxy-2,3,4,5-tetrahydrodipicolinate + NADPH + H+ (R04199, EC 1.17.1.8). Catalysed by 4-hydroxy-tetrahydrodipicolinate reductase: dapB.
Step 5: 2,3,4,5-Tetrahydrodipicolinate <=> N-Succinyl-2-L-amino-6-oxoheptanedioate. Succinyl-CoA + 2,3,4,5-Tetrahydrodipicolinate + H2O <=> CoA + N-Succinyl-2-L-amino-6-oxoheptanedioate (R04365, EC 2.3.1.117). Catalysed by 2,3,4,5-tetrahydropyridine-2,6-dicarboxylate N-succinyltransferase: dapD (MOO44_04860).
Step 6: N-Succinyl-2-L-amino-6-oxoheptanedioate <=> N-Succinyl-LL-2,6-diaminoheptanedioate. N-Succinyl-LL-2,6-diaminoheptanedioate + 2-Oxoglutarate <=> N-Succinyl-2-L-amino-6-oxoheptanedioate + L-Glutamate (R04475, EC 2.6.1.17). Catalysed by acetylornithine/N-succinyldiaminopimelate aminotransferase: MOO44_03815.
Step 7: N-Succinyl-LL-2,6-diaminoheptanedioate <=> LL-2,6-Diaminoheptanedioate. N-Succinyl-LL-2,6-diaminoheptanedioate + H2O <=> Succinate + LL-2,6-Diaminoheptanedioate (R02734, EC 3.5.1.18). Catalysed by succinyl-diaminopimelate desuccinylase: MOO44_00125.
Step 8: LL-2,6-Diaminoheptanedioate <=> meso-2,6-Diaminoheptanedioate (R02735, EC 5.1.1.7). Catalysed by diaminopimelate epimerase: dapF (MOO44_04845).
Step 9: meso-2,6-Diaminoheptanedioate <=> L-Lysine. meso-2,6-Diaminoheptanedioate <=> L-Lysine + CO2 (R00451, EC 4.1.1.20). Catalysed by diaminopimelate decarboxylase: lysA (MOO44_04855).

Methionine biosynthesis, aspartate => homoserine => methionine (module M00017, complete in this genome):
Step 1: L-Aspartate <=> 4-Phospho-L-aspartate. Reaction R00480 (MOO44_00780, MOO44_04850), as in step 1 of module M00016.
Step 2: 4-Phospho-L-aspartate <=> L-Aspartate 4-semialdehyde. Reaction R02291 (MOO44_04885), as in step 2 of module M00016.
Step 3: L-Aspartate 4-semialdehyde <=> L-Homoserine. L-Homoserine + NAD+ <=> L-Aspartate 4-semialdehyde + NADH + H+ (R01773, EC 1.1.1.3). Catalysed by homoserine dehydrogenase: MOO44_00775. Alternatively: L-Homoserine + NADP+ <=> L-Aspartate 4-semialdehyde + NADPH + H+ (R01775, EC 1.1.1.3). Catalysed by homoserine dehydrogenase: MOO44_00775.
Step 4: L-Homoserine <=> O-Succinyl-L-homoserine. Succinyl-CoA + L-Homoserine <=> CoA + O-Succinyl-L-homoserine (R01777, EC 2.3.1.46). Catalysed by homoserine O-succinyltransferase/O-acetyltransferase: MOO44_00920.
Step 5: O-Succinyl-L-homoserine <=> L-Cystathionine. O-Succinyl-L-homoserine + L-Cysteine <=> L-Cystathionine + Succinate (R03260, EC 2.5.1.48). Catalysed by cystathionine gamma-synthase: MOO44_00930.
Step 6: From the product of step 3: L-Homoserine <=> O-Phospho-L-homoserine. ATP + L-Homoserine <=> ADP + O-Phospho-L-homoserine (R01771, EC 2.7.1.39). Catalysed by homoserine kinase: thrB (MOO44_00765).
Step 7: O-Phospho-L-homoserine <=> L-Cystathionine. Reaction R13363. No gene is listed for this step.
Step 8: L-Cystathionine <=> L-Homocysteine. L-Cystathionine + H2O <=> L-Homocysteine + Ammonia + Pyruvate (R01286, EC 4.4.1.13). Catalysed by cysteine-S-conjugate beta-lyase: MOO44_00935.
Step 9: L-Homocysteine <=> L-Methionine. 5-Methyltetrahydropteroyltri-L-glutamate + L-Homocysteine <=> Tetrahydropteroyltri-L-glutamate + L-Methionine (R04405, EC 2.1.1.14). Catalysed by 5-methyltetrahydropteroyltriglutamate--homocysteine methyltransferase: metE (MOO44_00825).

UDP-MurNAc biosynthesis, Fru-6P => UDP-MurNAc (module M00995, complete in this genome):
Step 1: D-Fructose 6-phosphate <=> D-Glucosamine 6-phosphate. L-Glutamine + D-Fructose 6-phosphate <=> L-Glutamate + D-Glucosamine 6-phosphate (R00768, EC 2.6.1.16). Catalysed by glutamine---fructose-6-phosphate transaminase (isomerizing): glmS (MOO44_01885).
Step 2: D-Glucosamine 6-phosphate <=> alpha-D-Glucosamine 1-phosphate. alpha-D-Glucosamine 1-phosphate <=> D-Glucosamine 6-phosphate (R02060, EC 5.4.2.10). Catalysed by phosphoglucosamine mutase: glmM (MOO44_01890).
Step 3: alpha-D-Glucosamine 1-phosphate <=> N-Acetyl-alpha-D-glucosamine 1-phosphate. Acetyl-CoA + alpha-D-Glucosamine 1-phosphate <=> CoA + N-Acetyl-alpha-D-glucosamine 1-phosphate (R05332, EC 2.3.1.157). Catalysed by bifunctional UDP-N-acetylglucosamine pyrophosphorylase / glucosamine-1-phosphate N-acetyltransferase: glmU (MOO44_02570).
Step 4: N-Acetyl-alpha-D-glucosamine 1-phosphate <=> UDP-N-acetyl-alpha-D-glucosamine. UTP + N-Acetyl-alpha-D-glucosamine 1-phosphate <=> Diphosphate + UDP-N-acetyl-alpha-D-glucosamine (R00416, EC 2.7.7.23). Catalysed by bifunctional UDP-N-acetylglucosamine pyrophosphorylase / glucosamine-1-phosphate N-acetyltransferase: glmU.
Step 5: UDP-N-acetyl-alpha-D-glucosamine <=> UDP-N-acetyl-3-(1-carboxyvinyl)-D-glucosamine. Phosphoenolpyruvate + UDP-N-acetyl-alpha-D-glucosamine <=> UDP-N-acetyl-3-(1-carboxyvinyl)-D-glucosamine + Orthophosphate (R00660, EC 2.5.1.7). Catalysed by UDP-N-acetylglucosamine 1-carboxyvinyltransferase: MOO44_02530, murA (MOO44_08185).
Step 6: UDP-N-acetyl-3-(1-carboxyvinyl)-D-glucosamine <=> UDP-N-acetylmuramate. UDP-N-acetylmuramate + NAD+ <=> UDP-N-acetyl-3-(1-carboxyvinyl)-D-glucosamine + NADH + H+ (R03191, EC 1.3.1.98). Catalysed by UDP-N-acetylmuramate dehydrogenase: murB (MOO44_01915). Alternatively: UDP-N-acetylmuramate + NADP+ <=> UDP-N-acetyl-3-(1-carboxyvinyl)-D-glucosamine + NADPH + H+ (R03192, EC 1.3.1.98). Catalysed by UDP-N-acetylmuramate dehydrogenase: murB.

Glycolysis, core module involving three-carbon compounds (module M00002, complete in this genome):
Step 1: Glycerone phosphate <=> D-Glyceraldehyde 3-phosphate. D-Glyceraldehyde 3-phosphate <=> Glycerone phosphate (R01015, EC 5.3.1.1). Catalysed by triosephosphate isomerase (TIM): tpiA (MOO44_01970).
Step 2: D-Glyceraldehyde 3-phosphate <=> 3-Phospho-D-glyceroyl phosphate. D-Glyceraldehyde 3-phosphate + Orthophosphate + NAD+ <=> 3-Phospho-D-glyceroyl phosphate + NADH + H+ (R01061, EC 1.2.1.12). Catalysed by glyceraldehyde 3-phosphate dehydrogenase (phosphorylating): gap (MOO44_01980).
Step 3: 3-Phospho-D-glyceroyl phosphate <=> 3-Phospho-D-glycerate. ATP + 3-Phospho-D-glycerate <=> ADP + 3-Phospho-D-glyceroyl phosphate (R01512, EC 2.7.2.3). Catalysed by phosphoglycerate kinase: MOO44_01975.
Step 4: 3-Phospho-D-glycerate <=> 2-Phospho-D-glycerate. 2-Phospho-D-glycerate <=> 3-Phospho-D-glycerate (R01518, EC 5.4.2.11). Catalysed by 2,3-bisphosphoglycerate-dependent phosphoglycerate mutase: MOO44_02310, MOO44_02705.
Step 5: 2-Phospho-D-glycerate <=> Phosphoenolpyruvate. 2-Phospho-D-glycerate <=> Phosphoenolpyruvate + H2O (R00658, EC 4.2.1.11). Catalysed by enolase 1/2/3: eno (MOO44_01965), eno (MOO44_08465).
Step 6: Phosphoenolpyruvate <=> Pyruvate. ATP + Pyruvate <=> ADP + Phosphoenolpyruvate (R00200, EC 2.7.1.40). Catalysed by pyruvate kinase: pyk (MOO44_06570).

Pentose phosphate pathway, oxidative phase, glucose-6P => ribulose-5P (module M00006, complete in this genome):
Step 1: beta-D-Glucose 6-phosphate <=> D-Glucono-1,5-lactone 6-phosphate. beta-D-Glucose 6-phosphate + NADP+ <=> D-Glucono-1,5-lactone 6-phosphate + NADPH + H+ (R02736, EC 1.1.1.363, 1.1.1.49). Catalysed by glucose-6-phosphate 1-dehydrogenase: zwf (MOO44_03175). Alternatively: beta-D-Glucose 6-phosphate + NAD+ <=> D-Glucono-1,5-lactone 6-phosphate + NADH + H+ (R10907, EC 1.1.1.363). Catalysed by glucose-6-phosphate 1-dehydrogenase: zwf.
Step 2: D-Glucono-1,5-lactone 6-phosphate <=> 6-Phospho-D-gluconate. D-Glucono-1,5-lactone 6-phosphate + H2O <=> 6-Phospho-D-gluconate (R02035, EC 3.1.1.31). Catalysed by 6-phosphogluconolactonase: MOO44_04915.
Step 3: 6-Phospho-D-gluconate <=> D-Ribulose 5-phosphate. 6-Phospho-D-gluconate + NADP+ <=> D-Ribulose 5-phosphate + CO2 + NADPH + H+ (R01528, EC 1.1.1.44). Catalysed by 6-phosphogluconate dehydrogenase: gndA (MOO44_03180). Alternatively: 6-Phospho-D-gluconate + NAD+ <=> D-Ribulose 5-phosphate + CO2 + NADH + H+ (R10221, EC 1.1.1.343). Catalysed by 6-phosphogluconate dehydrogenase: gndA.

Coenzyme A biosynthesis, pantothenate => CoA (module M00120, complete in this genome):
Step 1: Pantothenate <=> D-4'-Phosphopantothenate. ATP + Pantothenate <=> ADP + D-4'-Phosphopantothenate (R03018, EC 2.7.1.33). Catalysed by type I pantothenate kinase: coaA (MOO44_05175).
Step 2: D-4'-Phosphopantothenate <=> (R)-4'-Phosphopantothenoyl-L-cysteine. CTP + D-4'-Phosphopantothenate + L-Cysteine <=> CMP + Diphosphate + (R)-4'-Phosphopantothenoyl-L-cysteine (R04231, EC 6.3.2.5). Catalysed by phosphopantothenoylcysteine decarboxylase / phosphopantothenate---cysteine ligase: coaBC (MOO44_07100).
Step 3: (R)-4'-Phosphopantothenoyl-L-cysteine <=> Pantetheine 4'-phosphate. (R)-4'-Phosphopantothenoyl-L-cysteine <=> Pantetheine 4'-phosphate + CO2 (R03269, EC 4.1.1.36). Catalysed by phosphopantothenoylcysteine decarboxylase / phosphopantothenate---cysteine ligase: coaBC.
Step 4: Pantetheine 4'-phosphate <=> Dephospho-CoA. ATP + Pantetheine 4'-phosphate <=> Diphosphate + Dephospho-CoA (R03035, EC 2.7.7.3). Catalysed by pantetheine-phosphate adenylyltransferase: coaD (MOO44_06115).
Step 5: Dephospho-CoA <=> CoA. ATP + Dephospho-CoA <=> ADP + CoA (R00130, EC 2.7.1.24). Catalysed by dephospho-CoA kinase: coaE (MOO44_07450).

C1-unit interconversion, prokaryotes (module M00140, complete in this genome):
Step 1: Tetrahydrofolate <=> 5,10-Methylenetetrahydrofolate. 5,10-Methylenetetrahydrofolate + Glycine + H2O <=> Tetrahydrofolate + L-Serine (R00945, EC 2.1.2.1). Catalysed by glycine hydroxymethyltransferase: MOO44_00280, MOO44_08240.
Step 2: 5,10-Methylenetetrahydrofolate <=> 5,10-Methenyltetrahydrofolate. 5,10-Methylenetetrahydrofolate + NADP+ <=> 5,10-Methenyltetrahydrofolate + NADPH (R01220, EC 1.5.1.5). Catalysed by methylenetetrahydrofolate dehydrogenase (NADP+) / methenyltetrahydrofolate cyclohydrolase: MOO44_07145.
Step 3: 5,10-Methenyltetrahydrofolate <=> 10-Formyltetrahydrofolate. 5,10-Methenyltetrahydrofolate + H2O <=> 10-Formyltetrahydrofolate + H+ (R01655, EC 3.5.4.9). Catalysed by methylenetetrahydrofolate dehydrogenase (NADP+) / methenyltetrahydrofolate cyclohydrolase: MOO44_07145.
Step 4: 10-Formyltetrahydrofolate <=> Tetrahydrofolate. Tetrahydrofolate + Formate + ATP <=> ADP + Orthophosphate + 10-Formyltetrahydrofolate (R00943, EC 6.3.4.3). Catalysed by formate--tetrahydrofolate ligase: MOO44_06850.

Leucine biosynthesis, 2-oxoisovalerate => 2-oxoisocaproate (module M00432, complete in this genome):
Step 1: 3-Methyl-2-oxobutanoic acid + Acetyl-CoA <=> alpha-Isopropylmalate. alpha-Isopropylmalate + CoA <=> Acetyl-CoA + 3-Methyl-2-oxobutanoic acid + H2O (R01213, EC 2.3.3.13). Catalysed by 2-isopropylmalate synthase: MOO44_03920.
